Inorganic Ion Transport and Metabolism in an organism or community that the file does not name
Subsystem of SRR9206099.asm1 (Gibbons-Lab/2021_microbiome_course_data), a genome-scale metabolic model of an organism or community that the file does not name. It holds 59 reactions and 35 genes.
The model file names no subsystems; reactions are grouped by the subsystem or pathway that their identifiers have in BiGG, VMH, KEGG or MetaCyc, so a group may be only a fragment of its pathway.

reaction | equation | compartment | EC | gene rule | PMID
CAt6pp: Calcium / sodium antiporter (1:1) | Calcium [cytosol] + Sodium [periplasm] ⇌ Calcium [periplasm] + Sodium [cytosol] | several | - | k141_124_25 | -
DHBSZ3FEtonex: 23dhbsz3  Fe III import | 2-3-dihydroxybenzoylserine trimer-Fe-III [extracellular space] + H+ [periplasm] → 2-3-dihydroxybenzoylserine trimer-Fe-III [periplasm] + H+ [cytosol] | several | - | k141_24_206 | -
DHBSZ3FEabcpp: 23dhbsz3 Fe III transport via ABC system periplasm | ATP [cytosol] + 2-3-dihydroxybenzoylserine trimer-Fe-III [periplasm] + H2O [cytosol] → ADP [cytosol] + 2-3-dihydroxybenzoylserine trimer-Fe-III [cytosol] + H+ [cytosol] + Phosphate [cytosol] | several | - | k141_147_7 and k141_147_8 and k141_85_4 | -
FEDHBZS3R1: Fe3dhbzs3 Fe III reduction and offloading | FADH2 + 2 2-3-dihydroxybenzoylserine trimer-Fe-III → 2 2-3-dihydroxybenzoylserine trimer + FAD + 2 Fe2+ + 4 H+ | cytosol | - | - | -
DHBZS3H: 23DHBS polymer hydrolase | 2-3-dihydroxybenzoylserine trimer + H2O → 2-3-dihydroxybenzoylserine dimer + 2,3-dihydroxybenzoylserine + H+ | cytosol | - | - | -
DHBZS2H: 23DHBS polymer hydrolase | 2-3-dihydroxybenzoylserine dimer + H2O → 2 2,3-dihydroxybenzoylserine + H+ | cytosol | - | - | -
FEROc: Ferroxidase | 4 Fe2+ + 4 H+ + O2 → 4 Iron (Fe3+) + 2 H2O | cytosol | 1.16.3.1 | k141_79_85 | -
FE2abcpp: Iron (II) transport via ABC system (periplasm) | ATP [cytosol] + Fe2+ [periplasm] + H2O [cytosol] → ADP [cytosol] + Fe2+ [cytosol] + H+ [cytosol] + Phosphate [cytosol] | several | - | k141_27_111 or (k141_58_34 and k141_85_5) | -
FE2t2pp: Iron (II) transport in via proton symport (periplasm) | Fe2+ [periplasm] + H+ [periplasm] → Fe2+ [cytosol] + H+ [cytosol] | several | - | k141_81_8 | -
FE2tpp: Iron (+2) transport in via permease (no H+) | Fe2+ [periplasm] → Fe2+ [cytosol] | several | - | k141_124_26 | -
FE3DCITabcpp: Iron transport from ferric-dicitrate via ABC system (periplasm) | ATP [cytosol] + Fe(III)dicitrate [periplasm] + H2O [cytosol] → ADP [cytosol] + 2 Citrate [cytosol] + Iron (Fe3+) [cytosol] + H+ [cytosol] + Phosphate [cytosol] | several | - | k141_137_112 or k141_147_7 or (k141_147_7 and k141_85_4) or (k141_147_8 and k141_85_5) or (k141_147_7 and k141_147_8 and k141_85_4) | -
FEENTERabcpp: Fe-enterobactin transport via ABC system (periplasm) | ATP [cytosol] + Fe-enterobactin [periplasm] + H2O [cytosol] → ADP [cytosol] + Fe-enterobactin [cytosol] + H+ [cytosol] + Phosphate [cytosol] | several | 3.6.3.34 | (k141_147_7 and k141_147_8) or (k141_147_8 and k141_85_5) or (k141_147_7 and k141_147_8 and k141_85_4) | -
FEENTERR1: Fe-enterobactin reduction (Fe(III)-unloading) | FADH2 + 2 Fe-enterobactin → 2 Enterochelin + FAD + 2 Fe2+ + 2 H+ | cytosol | - | - | -
FEENTERtex: Enterochelin transport (secretion periplasm) | Enterochelin [periplasm] + H+ [periplasm] → Enterochelin [extracellular space] + H+ [cytosol] | several | - | - | -
FEROpp: Ferroxidase | 4 Fe2+ + 4 H+ + O2 → 4 Iron (Fe3+) + 2 H2O | periplasm | 1.16.3.1 | - | -
FE3abcpp: Iron (III) transport via ABC system (periplasm to cytoplasm) | ATP [cytosol] + Iron (Fe3+) [periplasm] + H2O [cytosol] → ADP [cytosol] + Iron (Fe3+) [cytosol] + H+ [cytosol] + Phosphate [cytosol] | several | 3.6.3.30 | k141_27_43 or (k141_137_112 and k141_27_43) | -
MG2tpp: Magnesium (+2) transport in via diffusion | Magnesium [periplasm] → Magnesium [cytosol] | several | - | k141_96_65 | -
MG2uabcpp: Magnesium (Mg+2) ABC transporter (ubtake, periplasm) | ATP [cytosol] + H2O [cytosol] + Magnesium [periplasm] → ADP [cytosol] + H+ [cytosol] + Magnesium [cytosol] + Phosphate [cytosol] | several | 3.6.3.2 | k141_24_33 or k141_25_3 | -
N2Otpp: Nitrious oxide transport (diffusion) | Nitrous oxide [periplasm] ⇌ Nitrous oxide [cytosol] | several | - | none (spontaneous) | -
NAt3_2pp: Sodium proton antiporter (H:NA is 2) (periplasm) | 2 H+ [periplasm] + Sodium [cytosol] → 2 H+ [cytosol] + Sodium [periplasm] | several | - | k141_24_67 | -
NAt3pp: Sodium transport out via proton antiport (cytoplasm to periplasm) | H+ [periplasm] + Sodium [cytosol] → H+ [cytosol] + Sodium [periplasm] | several | - | k141_138_36 or k141_24_150 or k141_73_15 | -
NH4tpp: Ammonia reversible transport (periplasm) | Ammonium [periplasm] ⇌ Ammonium [cytosol] | several | - | none (spontaneous) | -
O2tpp: O2 transport via diffusion (periplasm) | O2 [periplasm] ⇌ O2 [cytosol] | several | - | none (spontaneous) | -
PIt2rpp: Phosphate reversible transport via symport (periplasm) | H+ [periplasm] + Phosphate [periplasm] → H+ [cytosol] + Phosphate [cytosol] | several | - | - | -
SALCHS4FEabcpp: Salmochelin S4 Fe III transport via ABC system periplasm | ATP [cytosol] + H2O [cytosol] + Salmochelin-S4-Fe-III [periplasm] → ADP [cytosol] + H+ [cytosol] + Phosphate [cytosol] + Salmochelin-S4-Fe-III [cytosol] | several | - | (k141_147_7 and k141_147_8) or (k141_147_8 and k141_85_5) | -
SALCHS4FER1: Salmochelin S4 Fe III reduction Fe III unloading | FADH2 + 2 Salmochelin-S4-Fe-III → FAD + 2 Fe2+ + 4 H+ + 2 Salmochelin-S4 | cytosol | - | - | -
SALCHS4tex: Salmochelin S4 transport secretion periplasm | H+ [periplasm] + Salmochelin-S4 [periplasm] → H+ [cytosol] + Salmochelin-S4 [extracellular space] | several | - | - | -
SELTt: Selenite transport via diffusion, cytosol | Selenite [extracellular space] ⇌ Selenite [cytosol] | several | - | - | -
SELabcpp: Selenatenate transport via ABC system (periplasm) | ATP [cytosol] + H2O [cytosol] + Selenate [periplasm] → ADP [cytosol] + H+ [cytosol] + Phosphate [cytosol] + Selenate [cytosol] | several | - | k141_103_26 or k141_54_2 or k141_60_15 | -
SELt | Selenate [extracellular space] ⇌ Selenate [cytosol] | several | - | - | -
SELtpp: Selenate transport via proton symport (periplasm) | 2 H+ [periplasm] + Selenate [periplasm] → 2 H+ [cytosol] + Selenate [cytosol] | several | - | k141_103_26 or k141_60_15 | -
SLNTabcpp: Selenite ABC transporter (periplasm) | ATP [cytosol] + H2O [cytosol] + Selenite [periplasm] → ADP [cytosol] + H+ [cytosol] + Phosphate [cytosol] + Selenite [cytosol] | several | - | k141_103_26 | -
SLNTtpp: Selenite transport via proton symport (periplasm) | H+ [periplasm] + Selenite [periplasm] → H+ [cytosol] + Selenite [cytosol] | several | - | k141_103_26 or k141_60_15 | -
SO4t2pp: Sulfate transport in via proton symport (periplasm to cytoplasm) | H+ [periplasm] + Sulfate [periplasm] → H+ [cytosol] + Sulfate [cytosol] | several | - | k141_138_24 | -
SULabcpp: Sulfate transport via ABC system (periplasm) | ATP [cytosol] + H2O [cytosol] + Sulfate [periplasm] → ADP [cytosol] + H+ [cytosol] + Phosphate [cytosol] + Sulfate [cytosol] | several | 3.6.3.25 | k141_103_26 or k141_43_26 or k141_60_15 | -
TSULabcpp: Thiosulfate transport via ABC system (periplasm) | ATP [cytosol] + H2O [cytosol] + Thiosulfate [periplasm] → ADP [cytosol] + H+ [cytosol] + Phosphate [cytosol] + Thiosulfate [cytosol] | several | 3.6.3.25 | k141_103_26 or k141_60_15 | -
CD2abcpp: Cadmium (Cd+2) ABC transporter (periplasm) | ATP [cytosol] + Cadmium [cytosol] + H2O [cytosol] → ADP [cytosol] + Cadmium [periplasm] + H+ [cytosol] + Phosphate [cytosol] | several | 3.6.3.3, 3.6.3.46 | k141_44_11 | -
CD2tpp: Cadmium (+2) transport in via permease (no H+) | Cadmium [periplasm] → Cadmium [cytosol] | several | - | k141_124_26 | -
CD2t3pp: Cadmium (Cd+2) transport out via proton antiport (periplasm) | Cadmium [cytosol] + H+ [periplasm] → Cadmium [periplasm] + H+ [cytosol] | several | - | k141_149_51 | -
CLt3_2pp: Chloride transport out via proton antiport (2:1) (periplasm) | 2 Chloride [cytosol] + H+ [periplasm] → 2 Chloride [periplasm] + H+ [cytosol] | several | - | k141_33_98 | -
CLtipp: Chloride ion transport in via diffusion (periplasm) | Chloride [periplasm] → Chloride [cytosol] | several | - | k141_33_98 | -
COBALT2abcpp: Cobalt (Co+2) ABC transporter (periplasm) | ATP [cytosol] + Co2+ [cytosol] + H2O [cytosol] → ADP [cytosol] + Co2+ [periplasm] + H+ [cytosol] + Phosphate [cytosol] | several | - | k141_33_23 or k141_44_11 | -
COBALT2tpp: Cobalt transport in via permease (no H+) | Co2+ [periplasm] → Co2+ [cytosol] | several | - | k141_124_26 or k141_96_65 | -
COBALT2t3pp: Cobalt (Co+2) transport out via proton antiport (periplasm) | Co2+ [cytosol] + H+ [periplasm] → Co2+ [periplasm] + H+ [cytosol] | several | - | k141_149_51 | -
Cobalt2abcppI: Cobalt II transport via ABC system periplasm I | ATP [cytosol] + Co2+ [periplasm] + H2O [cytosol] → ADP [cytosol] + Co2+ [cytosol] + H+ [cytosol] + Phosphate [cytosol] | several | - | k141_33_23 or k141_44_17 | -
CU2abcpp: Copper (Cu+2) ABC transporter (periplasm) | ATP [cytosol] + Copper [cytosol] + H2O [cytosol] → ADP [cytosol] + Copper [periplasm] + H+ [cytosol] + Phosphate [cytosol] | several | 3.6.3.4 | k141_44_11 | -
CU2tpp: Copper transport in via permease (no H+) | Copper [periplasm] → Copper [cytosol] | several | - | k141_124_26 | -
Kt2pp: Potassium transport in via proton symport (periplasm) | H+ [periplasm] + Potassium [periplasm] → H+ [cytosol] + Potassium [cytosol] | several | - | k141_25_62 or k141_58_37 or (k141_25_62 and k141_58_37) | -
Kt3pp: Potassium transport out via proton antiport (periplasm) | H+ [periplasm] + Potassium [cytosol] → H+ [cytosol] + Potassium [periplasm] | several | - | k141_145_14 or k141_30_17 or k141_73_15 | -
MN2t3pp: Manganese (Mn+2) transport out via proton antiport (periplasm) | H+ [periplasm] + Manganese [cytosol] → H+ [cytosol] + Manganese [periplasm] | several | - | k141_149_51 | -
MN2tpp: Manganese transport in via permease (no H+) | Manganese [periplasm] → Manganese [cytosol] | several | - | k141_124_26 | -
MNabc_1: Manganese Mn2 transport via ABC system periplasm | ATP [cytosol] + H2O [cytosol] + Manganese [periplasm] → ADP [cytosol] + H+ [cytosol] + Manganese [cytosol] + Phosphate [cytosol] | several | 3.6.3.35 | k141_45_7 or (k141_45_7 and k141_58_34) or (k141_58_34 and k141_85_5) | -
NI2t3pp: Nickle (Ni+2) transport out via proton antiport (periplasm) | H+ [periplasm] + Nickel [cytosol] → H+ [cytosol] + Nickel [periplasm] | several | - | k141_149_51 | -
NI2tpp: Nickel (+2) transport in via permease (no H+) | Nickel [periplasm] → Nickel [cytosol] | several | - | k141_96_65 | -
NI2uabcpp: Nickel transport via ABC system (uptake, periplasm) | ATP [cytosol] + H2O [cytosol] + Nickel [periplasm] → ADP [cytosol] + H+ [cytosol] + Nickel [cytosol] + Phosphate [cytosol] | several | 3.6.3.24 | k141_33_23 or k141_54_2 | -
ZN2abcpp: Zinc (Zn+2) ABC transporter, efflux (periplasm) | ATP [cytosol] + H2O [cytosol] + Zinc [cytosol] → ADP [cytosol] + H+ [cytosol] + Phosphate [cytosol] + Zinc [periplasm] | several | 3.6.3.5 | k141_44_11 | -
ZN2tpp: Zinc transport in via permease (no H+) | Zinc [periplasm] → Zinc [cytosol] | several | - | k141_124_26 | -
ZN2t3pp: Zinc (Zn+2) transport out via proton antiport (periplasm) | H+ [periplasm] + Zinc [cytosol] → H+ [cytosol] + Zinc [periplasm] | several | - | k141_149_51 | -
ZNabcpp: Zinc (Zn+2) transport via ABC system (periplasm) | ATP [cytosol] + H2O [cytosol] + Zinc [periplasm] → ADP [cytosol] + H+ [cytosol] + Phosphate [cytosol] + Zinc [cytosol] | several | 3.6.3.5 | k141_45_7 or (k141_45_7 and k141_58_34) | -

Genes: k141_124_25, k141_44_11, k141_149_51, k141_124_26, k141_33_98, k141_33_23, k141_96_65, k141_44_17, k141_147_7, k141_147_8, k141_85_4, k141_24_206, k141_27_111, k141_58_34, k141_85_5, k141_81_8, k141_137_112, k141_27_43, k141_79_85, k141_25_62, k141_58_37, k141_145_14, k141_30_17, k141_73_15, k141_24_33, k141_25_3, k141_45_7, k141_24_67, k141_138_36, k141_24_150, k141_54_2, k141_103_26, k141_60_15, k141_138_24, k141_43_26